One subsystem of AGORA 1.03 Listeria monocytogenes 4b F2365, a genome-scale metabolic model of Listeria monocytogenes 4b F2365: 11 reactions and 15 genes.

- D-Erythrose 4-phosphate + H2O + Phosphoenolpyruvate => 2-Dehydro-3-deoxy-D-arabino-heptonate 7-phosphate + phosphate in the cytosol. 3-deoxy-D-arabino-heptulosonate 7-phosphate synthetase (EC 2.5.1.54), encoded by 265669.14.peg.1610.
- 2-Dehydro-3-deoxy-D-arabino-heptonate 7-phosphate => 3-Dehydroquinate + phosphate in the cytosol. 3-dehydroquinate synthase (EC 4.2.3.4), encoded by 265669.14.peg.1941.
- 3-Dehydroquinate => 3-Dehydroshikimate + H2O in the cytosol. 3-dehydroquinate dehydratase, irreversible (EC 4.2.1.10), encoded by 265669.14.peg.517.
- 3-Dehydroshikimate + H+ + NADPH <=> NADP+ + Shikimate in the cytosol. shikimate dehydrogenase (EC 1.1.1.25, 1.1.1.282), encoded by (265669.14.peg.2258 or 265669.14.peg.516) or 265669.14.peg.1501.
- ATP + Shikimate => ADP + H+ + Shikimate 5-phosphate in the cytosol. shikimate kinase (EC 2.7.1.71), encoded by 265669.14.peg.1761.
- Phosphoenolpyruvate + Shikimate 5-phosphate <=> 5-O-(1-Carboxyvinyl)-3-phosphoshikimate + phosphate in the cytosol. 3-phosphoshikimate 1-carboxyvinyltransferase (EC 2.5.1.19), encoded by 265669.14.peg.1937.
- 5-O-(1-Carboxyvinyl)-3-phosphoshikimate => chorismate + phosphate in the cytosol. chorismate synthase (EC 4.2.3.5), encoded by 265669.14.peg.1942.
- chorismate => Prephenate in the cytosol. chorismate mutase (EC 5.4.99.5), encoded by 265669.14.peg.1610 or 265669.14.peg.1940.
- L-Arogenate + Oxaloacetate <=> L-aspartate(1-) + Prephenate in the cytosol. L-arogenate:2-oxoglutarate aminotransferase, encoded by 265669.14.peg.1939 or 265669.14.peg.2331.
- H+ + Prephenate => CO2 + H2O + keto-phenylpyruvate in the cytosol. prephenate dehydratase (EC 4.2.1.51, 4.2.1.91), encoded by 265669.14.peg.1547.
- 2-Oxoglutarate + L-phenylalanine <=> L-glutamate(1-) + keto-phenylpyruvate in the cytosol. Phenylalanine Transaminase (EC 2.6.1.1, 2.6.1.5, 2.6.1.57), encoded by 265669.9.peg.1960 or 265669.9.peg.2357.

Subsystem: Phenylalanine metabolism